Lactobacillus amylovorus strain UBA624 (Tjmoutinho/Lactobacillus): Alanine, aspartate and glutamate metabolism
Organism: Lactobacillus amylovorus
7 reactions and 8 genes.
The model file names no subsystems; reactions are grouped by the subsystem or pathway that their identifiers have in BiGG, VMH, KEGG or MetaCyc, so a group may be only a fragment of its pathway.

1. Succinate-semialdehyde:NADP+ oxidoreductase, EC 1.2.1.16, 1.2.1.79
   H2O + NADP + 4-Oxobutanoate => NADPH + Succinate + 2 H+  (cytosol)
   Genes: 1604__SBML_DOTCSBML_DOT__peg_._810

2. N-Acetyl-L-aspartate amidohydrolase, EC 3.5.1.15
   H2O + N-Acetyl-L-aspartate <=> Acetate + L-Aspartate  (cytosol)
   Genes: 1604__SBML_DOTCSBML_DOT__peg_._22 or 1604__SBML_DOTCSBML_DOT__peg_._514 or 1604__SBML_DOTCSBML_DOT__peg_._515

3. L-Aspartate:ammonia ligase (AMP-forming), EC 6.3.1.1, 6.3.5.4
   ATP + NH3 + L-Aspartate => PPi + AMP + 2 H+ + L-Asparagine  (cytosol)
   Genes: 1604__SBML_DOTCSBML_DOT__peg_._476

4. L-Aspartate:2-oxoglutarate aminotransferase, EC 2.6.1.1
   2-Oxoglutarate + L-Aspartate <=> L-Glutamate + Oxaloacetate  (cytosol)
   Genes: 1604__SBML_DOTCSBML_DOT__peg_._181

5. L-Glutamate:ammonia ligase (ADP-forming), EC 6.3.1.2
   ATP + NH3 + L-Glutamate => ADP + Phosphate + L-Glutamine + H+  (cytosol)
   Genes: 1604__SBML_DOTCSBML_DOT__peg_._1480

6. Succinate-semialdehyde:NAD+ oxidoreductase, EC 1.2.1.16, 1.2.1.24
   H2O + NAD + 4-Oxobutanoate => NADH + Succinate + 2 H+  (cytosol)
   Genes: 1604__SBML_DOTCSBML_DOT__peg_._810

7. Carbon-dioxide:ammonia ligase (ADP-forming,carbamate-phosphorylating), EC 6.3.4.16, 6.3.4.16-
   H2O + 2 ATP + CO2 + NH3 <=> 2 ADP + Phosphate + 3 H+ + Carbamoylphosphate  (cytosol)
   Genes: 1604__SBML_DOTCSBML_DOT__peg_._560

Genes: 1604__SBML_DOTCSBML_DOT__peg_._810, 1604__SBML_DOTCSBML_DOT__peg_._22, 1604__SBML_DOTCSBML_DOT__peg_._514, 1604__SBML_DOTCSBML_DOT__peg_._515, 1604__SBML_DOTCSBML_DOT__peg_._476, 1604__SBML_DOTCSBML_DOT__peg_._1480, 1604__SBML_DOTCSBML_DOT__peg_._560, 1604__SBML_DOTCSBML_DOT__peg_._181